A KEGG organism pathway
Organism: Streptococcus pneumoniae 70585 (serotype 5) (Prokaryotes > Bacteria > Bacilli > Streptococcus)
Projected from a reference pathway through KEGG orthologs, so not all of it need apply to this organism.

## Reaction sequence 1
(1) L-Serine => O-Acetyl-L-serine. L-Serine + Acetyl-CoA <=> O-Acetyl-L-serine + CoA (R00586, EC 2.3.1.30). Catalysed by serine O-acetyltransferase: cysE (SP70585_0653).
(2) O-Acetyl-L-serine + Hydrogen sulfide => L-Cysteine. O-Acetyl-L-serine + Hydrogen sulfide <=> L-Cysteine + Acetate (R00897, EC 2.5.1.47). Catalysed by cysteine synthase: cysK (SP70585_2337).

## Further reactions
3'-Phosphoadenylyl sulfate => Adenylyl sulfate. 3'-Phosphoadenylyl sulfate + H2O <=> Adenylyl sulfate + Orthophosphate (R00508, EC 3.1.3.7). Catalysed by bifunctional oligoribonuclease and PAP phosphatase NrnA: SP70585_1363.
O-Succinyl-L-homoserine + Hydrogen sulfide => Succinate + L-Homocysteine. O-Succinyl-L-homoserine + Hydrogen sulfide <=> L-Homocysteine + Succinate (R01288, EC 2.5.1.48). Catalysed by cystathionine gamma-synthase: SP70585_1564.
L-Homoserine => O-Succinyl-L-homoserine. Succinyl-CoA + L-Homoserine <=> CoA + O-Succinyl-L-homoserine (R01777, EC 2.3.1.46). Catalysed by homoserine O-succinyltransferase/O-acetyltransferase: metA (SP70585_1617).

## Compounds on the reference map, across all species
Acetate; Succinate; 3'-Phosphoadenylyl sulfate; Adenosine 3',5'-bisphosphate; Sulfate; L-Serine; Acetaldehyde; Sulfur; Sulfite; L-Cysteine; L-Homocysteine; Adenylyl sulfate; Taurine; L-Homoserine; Hydrogen sulfide; Thiosulfate; Methanethiol; Dimethyl sulfide; O-Acetyl-L-serine; O-Succinyl-L-homoserine; Trithionate; Tetrathionate; 2-(Methylthio)ethanesulfonate; S,S-Dimethyl-beta-propiothetin; 3-(Methylthio)propanoate; Dimethyl sulfone; Dimethyl sulfoxide; Methanesulfonic acid; Alkanesulfonate; S-Sulfanylglutathione; Polysulfide; 3-(Methylthio)propanoyl-CoA; 3-(Methylthio)acryloyl-CoA

The pathway described above: Sulfur metabolism - Streptococcus pneumoniae 70585 (serotype 5)
KEGG pathway snm00920
Class: Metabolism > Energy metabolism

Sulfur is an essential element for life and the metabolism of organic sulfur compounds plays an important role in the global sulfur cycle. Sulfur occurs in various oxidation states ranging from +6 in sulfate to -2 in sulfide (H2S). Sulfate reduction can occur in both an energy consuming assimilatory pathway and an energy producing dissimilatory pathway. The assimilatory pathway, which is found in a wide range of organisms, produces reduced sulfur compounds for the biosynthesis of S-containing amino acids and does not lead to direct excretion of sulfide. In the dissimilatory pathway, which is restricted to obligatory anaerobic bacterial and archaeal lineages, sulfate (or sulfur) is the terminal electron acceptor of the respiratory chain producing large quantities of inorganic sulfide. Both pathways start from the activation of sulfate by reaction with ATP to form adenylyl sulfate (APS). In the assimilatory pathway APS is converted to 3'-phosphoadenylyl sulfate (PAPS) and then reduced to sulfite, and sulfite is further reduced to sulfide by the assimilatory sulfite reductase. In the dissimilatory pathway APS is directly reduced to sulfite, and sulfite is further reduced to sulfide by the dissimilatory sulfite reductase. The capacity for oxidation of sulfur is quite widespread among bacteria and archaea, comprising phototrophs and chemolithoautotrophs. The SOX (sulfur-oxidation) system is a well-known sulfur oxidation pathway and is found in both photosynthetic and non-photosynthetic sulfur-oxidizing bacteria. Green sulfur bacteria and purple sulfur bacteria carry out anoxygenic photosynthesis with reduced sulfur compounds such as sulfide and elemental sulfur, as well as thiosulfate (in some species with the SOX system), as the electron donor for photoautotrophic growth. In some chemolithoautotrophic sulfur oxidizers (such as Thiobacillus denitrificans), it has been suggested that dissimilatory sulfur reduction enzymes operate in the reverse direction, forming a sulfur oxidation pathway from sulfite to APS and then to sulfate.

## Modules complete in this genome
Cysteine biosynthesis, serine => cysteine (M00021)
